AGORA2 Helicobacter pylori GAM83Bi: Methionine and cysteine metabolism
Organism: Helicobacter pylori GAM83Bi
15 reactions and 12 genes.
Reactions are grouped by the subsystem they have in other AGORA2 strains.

1. 3-Mercaptopyruvate Sulfurtransferase, EC 2.8.1.2
   hydrogen cyanide + 3-mercaptopyruvate -> proton + Pyruvate + thiocyanate  (cytoplasm)
   Genes: WP_001155611.1 or WP_025451603.1 or HMPREF1427_RS06055

2. L-methionine-S-oxide reductase, reversible, EC 1.8.4.13, 1.8.4.14
   L-Methionine Sulfoxide + Reduced thioredoxin <-> Water + L-methionine + Oxidized thioredoxin  (cytoplasm)
   Genes: HMPREF1427_RS04690

3. Methionine Adenosyltransferase, EC 2.5.1.6
   ATP + Water + L-methionine -> S-Adenosyl-L-methionine + hydrogenphosphate + Diphosphate  (cytoplasm)
   Genes: HMPREF1427_RS04550

4. S-adenosyl-L-methionine:S-adenosyl-L-methionine 3-amino-3-carboxypropyltransferase
   3 S-Adenosyl-L-methionine <-> 3 5-Methylthioadenosine + 4 proton + Nicotianamine  (cytoplasm)
   Genes: WP_025451562.1

5. cysteine synthase (Thiosulfate), EC 2.5.1.47
   O-Acetyl-L-serine + Reduced thioredoxin + thiosulfate(2-) <-> Acetate + L-cysteine + proton + Sulfite + Oxidized thioredoxin  (cytoplasm)
   Genes: WP_025451562.1

6. Cysteine Desulfhydrase, EC 4.4.1.1
   L-cysteine + Water -> Hydrogen sulfide + Ammonium + Pyruvate  (cytoplasm)
   Genes: HMPREF1427_RS04125

7. cysteine synthase, EC 2.5.1.47
   O-Acetyl-L-serine + Hydrogen sulfide -> Acetate + L-cysteine + proton  (cytoplasm)
   Genes: 1159055.3.946_8.peg

8. O-succinylhomoserine lyase reversible, EC 4.2.99.9
   L-cysteine + O-Succinyl-L-homoserine <-> L-cystathionine + proton + Succinate  (cytoplasm)
   Genes: WP_025451561.1

9. Cystathionine G-Lyase, EC 4.4.1.1
   L-cystathionine + Water -> 2-Oxobutanoate + L-cysteine + Ammonium  (cytoplasm)
   Genes: HMPREF1427_RS04125

10. O-succinylhomoserine lyase (elimination), reversible, EC 4.2.99.9
   Water + O-Succinyl-L-homoserine <-> 2-Oxobutanoate + proton + Ammonium + Succinate  (cytoplasm)
   Genes: WP_025451561.1

11. 3-Mercaptopyruvate:Cyanide Sulfurtransferase, EC 2.8.1.2
   3-mercaptopyruvate + Sulfite -> Pyruvate + thiosulfate(2-)  (cytoplasm)
   Genes: WP_025451603.1 or HMPREF1427_RS06055 or WP_001155611.1

12. S-ribosylhomocysteine cleavage enzyme, EC 4.4.1.21
   S-Ribosyl-L-homocysteine -> 4,5-dihydroxy-2,3-pentanedione + L-homocysteine  (cytoplasm)
   Genes: HMPREF1427_RS04120

13. Cystathionine Beta-Synthase, EC 4.2.1.22
   L-homocysteine + L-serine -> L-cystathionine + Water  (cytoplasm)
   Genes: 1159055.3.946_8.peg

14. Serine acetyltransferase (EC 2.3.1.30)
   Acetyl-CoA + L-serine -> O-Acetyl-L-serine + Coenzyme A  (cytoplasm)
   Genes: 1159055.3.69_1.peg

15. L-Serine Ammonia-Lyase Ec:4.3.1.17
   L-serine -> Ammonium + Pyruvate  (cytoplasm)
   Genes: HMPREF1427_RS04245 and HMPREF1427_RS04245